Pathway: O-Antigen nucleotide sugar biosynthesis - Lactococcus lactis subsp. lactis Il1403
KEGG pathway lla00541
Organism: Lactococcus lactis subsp. lactis Il1403 (Prokaryotes > Bacteria > Bacilli > Lactococcus)
Genes are placed on KEGG's reference pathway by orthology. The organism may not use every step.
Class: Metabolism > Glycan biosynthesis and metabolism

[dTDP-L-Rha biosynthesis, Glc-1P => dTDP-L-Rha (module M00793, complete in this genome)]
Step 1: D-Glucose 1-phosphate => dTDP-glucose. dTTP + D-Glucose 1-phosphate <=> Diphosphate + dTDP-glucose (R02328, EC 2.7.7.24). Catalysed by glucose-1-phosphate thymidylyltransferase: rmlA (L197041).
Step 2: dTDP-glucose => dTDP-4-oxo-6-deoxy-D-glucose. dTDP-glucose <=> dTDP-4-oxo-6-deoxy-D-glucose + H2O (R06513, EC 4.2.1.46). Catalysed by dTDP-glucose 4,6-dehydratase: rmlB (L199221).
Step 3: dTDP-4-oxo-6-deoxy-D-glucose <=> dTDP-4-dehydro-beta-L-rhamnose (R06514, EC 5.1.3.13). Catalysed by dTDP-4-dehydrorhamnose 3,5-epimerase: cpsM (L198323).
Step 4: dTDP-4-dehydro-beta-L-rhamnose => dTDP-L-rhamnose. dTDP-L-rhamnose + NADP+ <=> dTDP-4-dehydro-beta-L-rhamnose + NADPH + H+ (R02777, EC 1.1.1.133). Catalysed by dTDP-4-dehydrorhamnose reductase: rmlC (L320).

[Further reactions]
- UDP-N-acetyl-alpha-D-glucosamine <=> UDP-N-acetyl-D-mannosamine (R00420, EC 5.1.3.14). Catalysed by UDP-N-acetylglucosamine 2-epimerase (non-hydrolysing): ymjF (L98310).
- D-Glucose 1-phosphate <=> UDP-glucose. UTP + D-Glucose 1-phosphate <=> Diphosphate + UDP-glucose (R00289, EC 2.7.7.9). Catalysed by UTP--glucose-1-phosphate uridylyltransferase: hasC (L177590).
- N-Acetyl-alpha-D-glucosamine 1-phosphate => UDP-N-acetyl-alpha-D-glucosamine. UTP + N-Acetyl-alpha-D-glucosamine 1-phosphate <=> Diphosphate + UDP-N-acetyl-alpha-D-glucosamine (R00416, EC 2.7.7.23). Catalysed by bifunctional UDP-N-acetylglucosamine pyrophosphorylase / glucosamine-1-phosphate N-acetyltransferase: glmU (L134450).

[Modules complete in this genome]
- dTDP-L-Rha biosynthesis, Glc-1P => dTDP-L-Rha (M00793)
